One subsystem of Path2Models BMID000000142012, a genome-scale metabolic model of Paenibacillus sp. (strain JDR-2): 29 reactions and 43 genes.
The model assigns no subsystems; reactions are grouped by the KEGG pathway of their KEGG reaction, so a group may be only a fragment of its pathway. Arrows are two-way because the pipeline did not curate directions.

1. L-serine hydro-lyase [adding 1-C-(indol-3-yl)glycerol 3-phosphate; L-tryptophan and glyceraldehyde-3-phosphate-forming], EC 4.2.1.20
   H2O + D-glyceraldehyde 3-phosphate + L-tryptophan zwitterion <=> L-serine + (1S,2R)-1-C-(indol-3-yl)glycerol 3-phosphate(2-)  (intracellular)
   Genes: Pjdr2_2421 or Pjdr2_2422 or Pjdr2_4714 or MetaCyc_GH5H_2507_MONOMER or MetaCyc_GH5H_4812_MONOMER or MetaCyc_GH5H_2508_MONOMER
   KEGG R02722

2. (1S,2R)-1-C-(indol-3-yl)glycerol 3-phosphate D-glyceraldehyde-3-phosphate-lyase, EC 4.1.2.8, 4.2.1.20
   indole + D-glyceraldehyde 3-phosphate <=> (1S,2R)-1-C-(indol-3-yl)glycerol 3-phosphate(2-)  (intracellular)
   Genes: Pjdr2_2422 or MetaCyc_GH5H_2507_MONOMER or MetaCyc_GH5H_4812_MONOMER or MetaCyc_GH5H_2508_MONOMER
   KEGG R02340

3. 1-(2-Carboxyphenylamino)-1-deoxy-D-ribulose-5-phosphate carboxy-lyase(cyclizing), EC 4.1.1.48
   H(+) + 1-(2-carboxylatophenylamino)-1-deoxy-D-ribulose 5-phosphate(3-) <=> CO(2) + H2O + (1S,2R)-1-C-(indol-3-yl)glycerol 3-phosphate(2-)  (intracellular)
   Genes: Pjdr2_2419 or MetaCyc_GH5H_2505_MONOMER
   KEGG R03508

4. prephenate hydro-lyase (decarboxylating; phenylpyruvate-forming), EC 1.3.1.12, 4.2.1.51, 4.2.1.91
   H(+) + prephenate <=> CO(2) + H2O + keto-phenylpyruvate  (intracellular)
   Genes: Pjdr2_4405 or MetaCyc_GH5H_622_MONOMER or MetaCyc_GH5H_4503_MONOMER
   KEGG R01373

5. L-arogenate hydro-lyase (decarboxylating; L-phenylalanine-forming), EC 4.2.1.51, 4.2.1.91
   H(+) + L-arogenate(1-) <=> CO(2) + H2O + L-phenylalanine  (intracellular)
   Genes: Pjdr2_4405
   KEGG R00691

6. Prephenate:NAD+ oxidoreductase(decarboxylating), EC 1.3.1.12, 1.3.1.43, 1.3.1.52
   prephenate + NAD(+) <=> NADH(2-) + CO(2) + 3-(4-hydroxyphenyl)pyruvate  (intracellular)
   Genes: Pjdr2_2424 or MetaCyc_GH5H_2510_MONOMER
   KEGG R01728

7. L-tyrosine:2-oxoglutarate aminotransferase, EC 2.6.1.1, 2.6.1.5, 2.6.1.57, 2.6.1.9
   2-oxoglutarate + L-tyrosine zwitterion <=> 3-(4-hydroxyphenyl)pyruvate + L-glutamate  (intracellular)
   Genes: Pjdr2_2423 or Pjdr2_5865
   KEGG R00734

8. Prephenate:NADP+ oxidoreductase(decarboxylating), EC 1.3.1.13, 1.3.1.43
   CO(2) + 3-(4-hydroxyphenyl)pyruvate + NADPH <=> NADP(+) + prephenate  (intracellular)
   Genes: Pjdr2_2424
   KEGG R01730

9. Shikimate:NADP+ 3-oxidoreductase, EC 1.1.1.25, 1.1.1.282
   H(+) + NADPH + 3-Dehydroshikimate <=> NADP(+) + shikimate  (intracellular)
   Genes: Pjdr2_4021 or MetaCyc_GH5H_4118_MONOMER
   KEGG R02413

10. ATP:shikimate 3-phosphotransferase, EC 2.7.1.71
   H(+) + 3-phosphoshikimate + ADP <=> ATP + shikimate  (intracellular)
   Genes: Pjdr2_3808 or MetaCyc_GH5H_3897_MONOMER
   KEGG R02412

11. Shikimate:pyrroloquinoline-quinone 3-oxidoreductase, EC 1.1.5.8, 1.1.99.25
   3-Dehydroshikimate + pyrroloquinoline quinol(3-) <=> pyrroloquinoline quinone + shikimate  (intracellular)
   Genes: Pjdr2_4021
   KEGG R02415

12. shikimate:NAD+ 3-oxidoreductase, EC 1.1.1.-, 1.1.1.25, 1.1.1.282
   H(+) + NADH(2-) + 3-Dehydroshikimate <=> shikimate + NAD(+)  (intracellular)
   Genes: Pjdr2_4021
   KEGG R06847

13. L-phenylalanine:NAD+ oxidoreductase (deaminating), EC 1.4.1.20, 1.4.1.9
   H2O + NAD(+) + L-phenylalanine <=> H(+) + NADH(2-) + NH4(+) + keto-phenylpyruvate  (intracellular)
   Genes: Pjdr2_2423 or Pjdr2_5865
   KEGG R00688

14. chorismate pyruvate-lyase (amino-accepting; anthranilate-forming), EC 4.1.3.27
   H(+) + anthranilate + H2O + pyruvate <=> NH4(+) + chorismate(2-)  (intracellular)
   Genes: Pjdr2_2417
   KEGG R00985

15. 5-O-(1-Carboxyvinyl)-3-phosphoshikimate phosphate-lyase (chorismate-forming), EC 4.2.3.5
   chorismate(2-) + phosphate <=> 5-O-(1-carboxylatovinyl)-3-phosphonatoshikimate  (intracellular)
   Genes: Pjdr2_2031 or MetaCyc_GH5H_2115_MONOMER
   KEGG R01714

16. Phosphoenolpyruvate:3-phosphoshikimate 5-O-(1-carboxyvinyl)-transferase, EC 2.5.1.19
   3-phosphoshikimate + phosphoenolpyruvate <=> 5-O-(1-carboxylatovinyl)-3-phosphonatoshikimate + phosphate  (intracellular)
   Genes: Pjdr2_3807 or MetaCyc_GH5H_3896_MONOMER
   KEGG R03460

17. Chorismate pyruvate-lyase (amino-accepting), EC 4.1.3.27
   H(+) + anthranilate + pyruvate + L-glutamate <=> chorismate(2-) + L-glutamine zwitterion  (intracellular)
   Genes: Pjdr2_2417 or MetaCyc_GH5H_79_MONOMER or MetaCyc_GH5H_2503_MONOMER
   KEGG R00986

18. Chorismate pyruvatemutase, EC 5.4.99.5
   chorismate(2-) <=> prephenate  (intracellular)
   Genes: Pjdr2_2416 or Pjdr2_2783 or Pjdr2_4408 or MetaCyc_GH5H_2502_MONOMER or MetaCyc_GH5H_2873_MONOMER
   KEGG R01715

19. L-Phenylalanine:oxygen oxidoreductase (deaminating), EC 1.4.3.2
   H2O + dioxygen + L-phenylalanine <=> NH4(+) + keto-phenylpyruvate + hydrogen peroxide  (intracellular)
   Genes: Pjdr2_2423 or Pjdr2_5865
   KEGG R00689

20. L-Tyrosine:oxygen oxidoreductase (deaminating), EC 1.4.3.2
   H(+) + H2O + dioxygen + L-tyrosine zwitterion <=> H(+) + NH4(+) + 3-(4-hydroxyphenyl)pyruvate + hydrogen peroxide  (intracellular)
   Genes: Pjdr2_2423 or Pjdr2_5865
   KEGG R00729

21. L-tyrosine:pyruvate aminotransferase, EC 2.6.1.58
   pyruvate + L-tyrosine zwitterion <=> 3-(4-hydroxyphenyl)pyruvate + L-alanine zwitterion  (intracellular)
   Genes: Pjdr2_2423 or Pjdr2_5865
   KEGG R09254

22. L-phenylalanine:pyruvate aminotransferase, EC 2.6.1.58
   pyruvate + L-phenylalanine <=> keto-phenylpyruvate + L-alanine zwitterion  (intracellular)
   Genes: Pjdr2_2423 or Pjdr2_5865
   KEGG R00692

23. L-Phenylalanine:2-oxoglutarate aminotransferase, EC 2.6.1.1, 2.6.1.24, 2.6.1.42, 2.6.1.5, 2.6.1.57, 2.6.1.58, 2.6.1.60, 2.6.1.7, 2.6.1.9
   2-oxoglutarate + L-phenylalanine <=> keto-phenylpyruvate + L-glutamate  (intracellular)
   Genes: Pjdr2_2423 or Pjdr2_5865
   KEGG R00694

24. L-serine hydro-lyase (adding indole; L-tryptophan-forming), EC 4.2.1.122, 4.2.1.20
   H2O + L-tryptophan zwitterion <=> indole + L-serine  (intracellular)
   Genes: Pjdr2_2421 or Pjdr2_4714 or Pjdr2_2422 or MetaCyc_GH5H_2507_MONOMER or MetaCyc_GH5H_4812_MONOMER or MetaCyc_GH5H_2508_MONOMER
   KEGG R00674

25. Phosphoenolpyruvate:D-erythrose-4-phosphate C-(1-carboxyvinyl)transferase (phosphate hydrolysing, 2-carboxy-2-oxoethyl-forming), EC 2.5.1.54, 4.1.2.15
   H2O + D-erythrose 4-phosphate(2-) + phosphoenolpyruvate <=> 7-phospho-2-dehydro-3-deoxy-D-arabino-heptonate + phosphate  (intracellular)
   Genes: Pjdr2_4779 or MetaCyc_GH5H_4877_MONOMER
   KEGG R01826

26. 2-Dehydro-3-deoxy-D-arabino-heptonate 7-phosphate phosphate-lyase (cyclyzing), EC 4.2.3.4, 4.6.1.3
   (-)-3-dehydroquinate + phosphate <=> 7-phospho-2-dehydro-3-deoxy-D-arabino-heptonate  (intracellular)
   Genes: Pjdr2_2415 or MetaCyc_GH5H_2501_MONOMER
   KEGG R03083

27. N-(5-Phospho-D-ribosyl)anthranilate:pyrophosphate phosphoribosyl-transferase, EC 2.4.2.18
   anthranilate + 5-phosphoribosyl diphosphate <=> diphosphate(3-) + N-(5-phosphonato-beta-D-ribosyl)anthranilate  (intracellular)
   Genes: Pjdr2_2418 or Pjdr2_5919 or MetaCyc_GH5H_2504_MONOMER or MetaCyc_GH5H_6042_MONOMER
   KEGG R01073

28. N-(5-Phospho-beta-D-ribosyl)anthranilate ketol-isomerase, EC 5.3.1.24
   N-(5-phosphonato-beta-D-ribosyl)anthranilate <=> 1-(2-carboxylatophenylamino)-1-deoxy-D-ribulose 5-phosphate(3-)  (intracellular)
   Genes: Pjdr2_2420 or MetaCyc_GH5H_2506_MONOMER
   KEGG R03509

29. 3-Dehydroquinate hydro-lyase, EC 4.2.1.10
   H2O + 3-Dehydroshikimate <=> (-)-3-dehydroquinate  (intracellular)
   Genes: Pjdr2_2286 or MetaCyc_GH5H_2372_MONOMER
   KEGG R03084

Subsystem: Phenylalanine, tyrosine and tryptophan biosynthesis